Gut microbiome atlas model msp_0479: Aminoacyl-tRNA biosynthesis
Organism: [Eubacterium] sp. Marseille-P5640 (metagenomic species pangenome msp_0479)
17 reactions.
The model file names no subsystems; reactions are grouped by the subsystem or pathway that their identifiers have in BiGG, VMH, KEGG or MetaCyc, so a group may be only a fragment of its pathway.

1. L-Tyrosine:tRNA(Tyr) ligase (AMP-forming), EC 6.1.1.1
   ATP + H+ + L-Tyrosine + tRNA(Tyr) => PPi + AMP + L-Tyrosyl-tRNA(Tyr)  (cytosol)

2. L-Alanine:tRNA(Ala) ligase (AMP-forming), EC 6.1.1.7
   ATP + L-Alanine + H+ + tRNA(Ala) => PPi + AMP + L-Alanyl-tRNA  (cytosol)

3. L-Arginine:tRNA(Arg) ligase (AMP-forming), EC 6.1.1.19
   ATP + L-Arginine + H+ + tRNA(Arg) => PPi + AMP + L-Arginyl-tRNA  (cytosol)

4. L-Asparagine:tRNA(Asn) ligase (AMP-forming), EC 6.1.1.22
   ATP + H+ + L-Asparagine + tRNA(Asn) => PPi + AMP + Asn-tRNA(Asn)  (cytosol)

5. L-Cysteine:tRNA(Cys) ligase (AMP-forming), EC 6.1.1.16
   ATP + H+ + L-Cysteine + tRNA(Cys) => PPi + AMP + L-Cysteinyl-tRNA(Cys)  (cytosol)

6. Glycine:tRNA(Gly) ligase (AMP-forming), EC 6.1.1.14
   ATP + Glycine + H+ + tRNA(Gly) => PPi + AMP + Glycyl-tRNA(Gly)  (cytosol)

7. L-Histidine:tRNA(His) ligase (AMP-forming), EC 6.1.1.21
   ATP + H+ + L-Histidine + tRNA(His) => PPi + AMP + L-Histidyl-tRNA(His)  (cytosol)

8. L-Isoleucine:tRNA(Ile) ligase (AMP-forming), EC 6.1.1.5
   ATP + H+ + L-Isoleucine + tRNA(Ile) => PPi + AMP + L-Isoleucyl-tRNA(Ile)  (cytosol)

9. L-Leucine:tRNA(Leu) ligase (AMP-forming), EC 6.1.1.4
   ATP + H+ + L-Leucine + tRNA(Leu) => PPi + AMP + L-Leucyl-tRNA  (cytosol)

10. L-Methionine:tRNAMet ligase (AMP-forming), EC 6.1.1.10
   ATP + L-Methionine + H+ + tRNA(Met) => PPi + AMP + L-Methionyl-tRNA  (cytosol)

11. L-Phenylalanine:tRNA(Ala) ligase (AMP-forming), EC 6.1.1.20
   ATP + L-Phenylalanine + H+ + tRNA(Phe) => PPi + AMP + L-Phenylalanyl-tRNA(Phe)  (cytosol)

12. L-Proline:tRNA(Pro) ligase (AMP-forming), EC 6.1.1.15
   ATP + H+ + L-Proline + tRNA(Pro) => PPi + AMP + L-Prolyl-tRNA(Pro)  (cytosol)

13. L-Serine:tRNA(Ser) ligase (AMP-forming), EC 6.1.1.11
   ATP + L-Serine + tRNA(Ser) => PPi + AMP + L-Seryl-tRNA(Ser)  (cytosol)

14. L-Threonine:tRNA(Thr) ligase (AMP-forming), EC 6.1.1.3
   ATP + L-Threonine + tRNA(Thr) => PPi + AMP + L-Threonyl-tRNA(Thr)  (cytosol)

15. L-Tryptophan -tRNA(Trp) ligase (AMP-forming), EC 6.1.1.2
   ATP + L-Tryptophan + H+ + tRNA(Trp) => PPi + AMP + L-Tryptophanyl-tRNA(Trp)  (cytosol)

16. L-Valine:tRNAVal ligase (AMP-forming), EC 6.1.1.9
   ATP + H+ + L-Valine + tRNA(Val) => PPi + AMP + L-Valyl-tRNA(Val)  (cytosol)

17. L-Aspartate:tRNA(Asp) ligase (AMP-forming), EC 6.1.1.12, 6.1.1.23
   ATP + L-Aspartate + H+ + tRNA(Asp) => PPi + AMP + L-Aspartyl-tRNA(Asp)  (cytosol)